One subsystem of BT (cumbof/muODE), a genome-scale metabolic model of an organism or community that the file does not name: 7 reactions and 3 genes.

- Glucose-1-phosphate + CTP <-> PPi + CDP-glucose in the cytosol. CTP:alpha-D-glucose-1-phosphate cytidylyltransferase (EC 2.7.7.33), encoded by CP092641_1_4084.
- CDP-glucose -> H2O + CDP-4-dehydro-6-deoxy-D-glucose in the cytosol. CDPglucose 4,6-hydro-lyase (EC 4.2.1.45), encoded by CP092641_1_4083.
- Glucose-1-phosphate <-> D-glucose-6-phosphate in the cytosol. alpha-D-Glucose 1-phosphate 1,6-phosphomutase (EC 5.4.2.2), encoded by CP092641_1_4283.
- Ribose 1-phosphate <-> ribose-5-phosphate in the cytosol. D-Ribose 1,5-phosphomutase (EC 5.4.2.2), encoded by CP092641_1_4283.
- alpha-D-Hexose 1-phosphate <-> alpha-D-Hexose 6-phosphate in the cytosol. alpha-D-Hexose 1-phosphate 1,6-phosphomutase (EC 5.4.2.2), encoded by CP092641_1_4283.
- Glucose-1-phosphate <-> beta-D-Glucose 6-phosphate in the cytosol. alpha-D-glucose 1,6-phosphomutase (EC 5.4.2.2), encoded by CP092641_1_4283.
- Ribose 1-phosphate <-> alpha-D-Ribose 5-phosphate in the cytosol. D-Ribose 1,5-phosphomutase (EC 5.4.2.2), encoded by CP092641_1_4283.

Genes: CP092641_1_4084, CP092641_1_4283, CP092641_1_4083

Subsystem: CDP-6-deoxy-D-gulose biosynthesis